Lactobacillus delbrueckii subsp. indicus strain JCM 15610 (Tjmoutinho/Lactobacillus): Glycolysis / Gluconeogenesis
Organism: Lactobacillus delbrueckii subsp. indicus
17 reactions and 20 genes.
The model file names no subsystems; reactions are grouped by the subsystem or pathway that their identifiers have in BiGG, VMH, KEGG or MetaCyc, so a group may be only a fragment of its pathway.

- ATP + Oxaloacetate → ADP + CO2 + Phosphoenolpyruvate in the cytosol. ATP:oxaloacetate carboxy-lyase (transphosphorylating;phosphoenolpyruvate-forming) (EC 4.1.1.49), encoded by 249265_._3_._peg_._754 or 249265_._3_._peg_._755 or 249265_._3_._peg_._756.
- Oxaloacetate + ITP ⇌ CO2 + Phosphoenolpyruvate + IDP in the cytosol. ITP:oxaloacetate carboxy-lyase (adding ITP; phosphoenolpyruvate-forming) (EC 4.1.1.32), encoded by 249265_._3_._peg_._763.
- ATP + Pyruvate ⇌ ADP + Phosphoenolpyruvate + H+ in the cytosol. ATP:pyruvate 2-O-phosphotransferase (EC 2.7.1.40), encoded by 249265_._3_._peg_._786.
- 2-Phospho-D-glycerate ⇌ H2O + Phosphoenolpyruvate in the cytosol. 2-phospho-D-glycerate hydro-lyase (phosphoenolpyruvate-forming) (EC 4.2.1.11), encoded by 249265_._3_._peg_._1170.
- H2O + Salicin-6P → beta-D-Glucose 6-phosphate + Saligenin in the cytosol. Salicin 6-phosphate glucohydrolase (EC 3.2.1.86), encoded by (249265_._3_._peg_._1119 or 249265_._3_._peg_._262) or (249265_._3_._peg_._1119 or 249265_._3_._peg_._262).
- beta-D-Glucose 6-phosphate ⇌ D-fructose-6-phosphate in the cytosol. beta-D-Glucose 6-phosphate ketol-isomerase (EC 5.3.1.9), encoded by 249265_._3_._peg_._652.
- ATP + beta-D-Glucose ⇌ ADP + H+ + beta-D-Glucose 6-phosphate in the cytosol. ATP:beta-D-glucose 6-phosphotransferase (EC 2.7.1.1, 2.7.1.2), encoded by 249265_._3_._peg_._115.
- D-glucose-6-phosphate ⇌ beta-D-Glucose 6-phosphate in the cytosol. alpha-D-Glucose 6-phosphate ketol-isomerase (EC 5.1.3.15, 5.3.1.9), encoded by 249265_._3_._peg_._652.
- NAD + Phosphate + Glyceraldehyde3-phosphate ⇌ NADH + H+ + 1,3-Bisphospho-D-glycerate in the cytosol. D-Glyceraldehyde-3-phosphate:NAD+ oxidoreductase(phosphorylating) (EC 1.2.1.12, 1.2.1.59), encoded by 249265_._3_._peg_._597.
- ATP + 3-Phosphoglycerate ⇌ ADP + 1,3-Bisphospho-D-glycerate in the cytosol. ATP:3-phospho-D-glycerate 1-phosphotransferase (EC 2.7.2.3), encoded by 249265_._3_._peg_._598.
- H+ + 1,3-Bisphospho-D-glycerate ⇌ DPG in the cytosol. 3-phospho-D-glycerate 1,2-phosphomutase (EC 5.4.2.1, 5.4.2.4), encoded by 249265_._3_._peg_._1581.
- Oxaloacetate + GTP → CO2 + GDP + Phosphoenolpyruvate in the cytosol. GTP:oxaloacetate carboxy-lyase (adding GTP;phosphoenolpyruvate-forming) (EC 4.1.1.32), encoded by 249265_._3_._peg_._763.
- NAD + L-Lactate ⇌ NADH + Pyruvate + H+ in the cytosol. (S)-Lactate:NAD+ oxidoreductase (EC 1.1.1.27), encoded by (249265_._3_._peg_._116 or 249265_._3_._peg_._89) or (249265_._3_._peg_._116 or 249265_._3_._peg_._89).
- Glyceraldehyde3-phosphate ⇌ Glycerone-phosphate in the cytosol. D-glyceraldehyde-3-phosphate aldose-ketose-isomerase (EC 5.3.1.1), encoded by 249265_._3_._peg_._599.
- H2O + Arbutin-6P → Quinol + beta-D-Glucose 6-phosphate in the cytosol. Arbutin 6-phosphate glucohydrolase (EC 3.2.1.86), encoded by (249265_._3_._peg_._1119 or 249265_._3_._peg_._262) or (249265_._3_._peg_._1119 or 249265_._3_._peg_._262).
- 2-Phospho-D-glycerate ⇌ 3-Phosphoglycerate in the cytosol. 2-Phospho-D-glycerate 2,3-phosphomutase (EC 5.4.2.1, 5.4.2.11, 5.4.2.12), encoded by 249265_._3_._peg_._1537 or 249265_._3_._peg_._1686 or 249265_._3_._peg_._223.
- NAD + Ethanol ⇌ NADH + H+ + Acetaldehyde in the cytosol. Ethanol:NAD+ oxidoreductase (EC 1.1.1.1, 1.1.1.71), encoded by 249265_._3_._peg_._1514 or 249265_._3_._peg_._1514.

Genes: 249265_._3_._peg_._754, 249265_._3_._peg_._755, 249265_._3_._peg_._756, 249265_._3_._peg_._763, 249265_._3_._peg_._786, 249265_._3_._peg_._1119, 249265_._3_._peg_._262, 249265_._3_._peg_._597, 249265_._3_._peg_._652, 249265_._3_._peg_._116, 249265_._3_._peg_._89, 249265_._3_._peg_._599, 249265_._3_._peg_._115, 249265_._3_._peg_._598, 249265_._3_._peg_._1537, 249265_._3_._peg_._1686, 249265_._3_._peg_._223, 249265_._3_._peg_._1514, 249265_._3_._peg_._1170, 249265_._3_._peg_._1581